A KEGG organism pathway
Organism: Streptomyces sp. Go-475 (Prokaryotes > Bacteria > Actinomycetota > Streptomyces)
Derived from the reference map by orthology, which does not show that the pathway is active here.
Only part of this genome's gene assignments is listed here.

Genes
  hrdA (C1703_11835): RNA polymerase primary sigma factor [K03086]
  hrdB2 (C1703_29415): RNA polymerase primary sigma factor [K03086]

Name of this pathway: Flagellar assembly - Streptomyces sp. Go-475
KEGG pathway stpg02040
Class: Cellular Processes > Cell motility
